Atrazine degradation in Lactobacillus sp. UMNPBX11
Subsystem of Lactobacillus sp. UMNPBX11 (Tjmoutinho/Lactobacillus), a genome-scale metabolic model of Lactobacillus sp. UMNPBX11. It holds 4 reactions and 3 genes.
The model file names no subsystems; reactions are grouped by the subsystem or pathway that their identifiers have in BiGG, VMH, KEGG or MetaCyc, so a group may be only a fragment of its pathway.

reaction | equation | compartment | EC | gene rule | PMID
rxn04779_c: rxn04779 | H2O + H+ + Cyromazine <-> NH3 + N-Cyclopropylammeline | cytosol | 3.5.4.- | 2042036_._3_._peg_._600 | -
rxn04780_c: rxn04780 | H2O + H+ + N-Cyclopropylammeline <-> NH3 + N-Cyclopropylammelide | cytosol | 3.5.4.- | 2042036_._3_._peg_._600 | -
rxn04781_c: rxn04781 | H2O + H+ + N-Cyclopropylammelide <-> Cyanuric acid + Cyclopropylamine | cytosol | 3.5.4.- | 2042036_._3_._peg_._600 | -
rxn03849_c: biuret amidohydrolase | H2O + Biuret <-> NH3 + Allophanate | cytosol | 3.5.1.84 | 2042036_._3_._peg_._1178 or 2042036_._3_._peg_._1758 | -

Genes: 2042036_._3_._peg_._600, 2042036_._3_._peg_._1178, 2042036_._3_._peg_._1758